Biosynthesis of cofactors - Pseudomonas oryzihabitans PRS08-11306 (part 2 of 2)
KEGG pathway ppsl01240
Organism: Pseudomonas oryzihabitans PRS08-11306 (Prokaryotes > Bacteria > other Gammaproteobacteria > Pseudomonas)
Genes are placed on KEGG's reference pathway by orthology. The organism may not use every step.

Biotin biosynthesis, pimeloyl-ACP/CoA => biotin (module M00123, complete in this genome):
2) New starting compound: Pimeloyl-CoA => 8-Amino-7-oxononanoate. Pimeloyl-CoA + L-Alanine <=> 8-Amino-7-oxononanoate + CoA + CO2 (R03210, EC 2.3.1.47). Catalysed by 8-amino-7-oxononanoate synthase: BJP27_12975.
3) 8-Amino-7-oxononanoate => 7,8-Diaminononanoate. S-Adenosyl-L-methionine + 8-Amino-7-oxononanoate <=> S-Adenosyl-4-methylthio-2-oxobutanoate + 7,8-Diaminononanoate (R03231, EC 2.6.1.62). Catalysed by adenosylmethionine---8-amino-7-oxononanoate aminotransferase: BJP27_17850.
4) 7,8-Diaminononanoate => Dethiobiotin. ATP + 7,8-Diaminononanoate + CO2 <=> ADP + Orthophosphate + Dethiobiotin (R03182, EC 6.3.3.3). Catalysed by dethiobiotin synthetase: BJP27_12990.
5) Dethiobiotin => Biotin. Dethiobiotin + Sulfur donor + 2 S-Adenosyl-L-methionine + 2 e- + 2 H+ <=> Biotin + 2 L-Methionine + 2 5'-Deoxyadenosine (R01078, EC 2.8.1.6). Catalysed by biotin synthase: BJP27_12970.

Molybdenum cofactor biosynthesis, GTP => molybdenum cofactor (module M00880, complete in this genome):
1) GTP => (8S)-3',8-Cyclo-7,8-dihydroguanosine 5'-triphosphate. GTP + S-Adenosyl-L-methionine + Reduced acceptor <=> (8S)-3',8-Cyclo-7,8-dihydroguanosine 5'-triphosphate + 5'-Deoxyadenosine + L-Methionine + Acceptor (R09394, EC 4.1.99.22). Catalysed by GTP 3',8-cyclase: BJP27_07435.
2) (8S)-3',8-Cyclo-7,8-dihydroguanosine 5'-triphosphate => Precursor Z. (8S)-3',8-Cyclo-7,8-dihydroguanosine 5'-triphosphate + H2O <=> Precursor Z + Diphosphate (R11372, EC 4.6.1.17). Catalysed by cyclic pyranopterin monophosphate synthase: BJP27_18300.
3) Precursor Z => Molybdopterin. Precursor Z + 2 Thiocarboxy-[sulfur-carrier protein] <=> Molybdopterin + 2 Sulfur-carrier protein (R09395, EC 2.8.1.12). Catalysed by molybdopterin synthase catalytic subunit: BJP27_18310.
4) Molybdopterin => Adenylated molybdopterin. ATP + Molybdopterin <=> Diphosphate + Adenylated molybdopterin (R09726, EC 2.7.7.75). Catalysed by molybdopterin adenylyltransferase: BJP27_22965.
5) Adenylated molybdopterin => Molybdoenzyme molybdenum cofactor. Adenylated molybdopterin + Molybdate <=> Molybdoenzyme molybdenum cofactor + AMP + H2O (R09735, EC 2.10.1.1). Catalysed by molybdopterin molybdotransferase: BJP27_22970.

Adenine ribonucleotide biosynthesis, IMP => ADP,ATP (module M00049, complete in this genome):
1) IMP => N6-(1,2-Dicarboxyethyl)-AMP. GTP + IMP + L-Aspartate <=> GDP + Orthophosphate + N6-(1,2-Dicarboxyethyl)-AMP (R01135, EC 6.3.4.4). Catalysed by adenylosuccinate synthase: BJP27_11490.
2) N6-(1,2-Dicarboxyethyl)-AMP => AMP. N6-(1,2-Dicarboxyethyl)-AMP <=> Fumarate + AMP (R01083, EC 4.3.2.2). Catalysed by adenylosuccinate lyase: BJP27_04365.
3) AMP => ADP. ATP + AMP <=> 2 ADP (R00127, EC 2.7.4.3). Catalysed by adenylate kinase: BJP27_19045.
4) ADP => ATP. ATP + NDP <=> ADP + Nucleoside triphosphate (R00331, EC 2.7.4.6). Catalysed by nucleoside-diphosphate kinase: BJP27_08080.

Lipoic acid biosynthesis, plants and bacteria, octanoyl-ACP => dihydrolipoyl-E2/H (module M00881, complete in this genome):
1) Octanoyl-[acp] => [Lipoyl-carrier protein E2]-N6-octanoyl-L-lysine. Octanoyl-[acp] + Lipoyl-carrier protein E2 <=> [Lipoyl-carrier protein E2]-N6-octanoyl-L-lysine + Acyl-carrier protein (R12427, EC 2.3.1.181). Catalysed by lipoyl(octanoyl) transferase: BJP27_19975.
2) [Lipoyl-carrier protein E2]-N6-octanoyl-L-lysine => Enzyme N6-(dihydrolipoyl)lysine. [Lipoyl-carrier protein E2]-N6-octanoyl-L-lysine + [Fe-S] cluster scaffold protein carrying a [4Fe-4S]2+ cluster + 2 S-Adenosyl-L-methionine + 2 Reduced [2Fe-2S] ferredoxin + 8 H+ <=> Enzyme N6-(dihydrolipoyl)lysine + [Fe-S] cluster scaffold protein + 2 Hydrogen sulfide + 4 Fe2+ + 2 L-Methionine + 2 5'-Deoxyadenosine + 2 Oxidized [2Fe-2S] ferredoxin (R12423, EC 2.8.1.8). Catalysed by lipoyl synthase: BJP27_19980.
3) From the substrate of step 1: Octanoyl-[acp] => [Glycine cleavage system H]-N6-octanoyl-L-lysine. Octanoyl-[acp] + Glycine cleavage system H <=> [Glycine cleavage system H]-N6-octanoyl-L-lysine + Acyl-carrier protein (R12428, EC 2.3.1.181). Catalysed by lipoyl(octanoyl) transferase: BJP27_19975.
4) [Glycine cleavage system H]-N6-octanoyl-L-lysine => Dihydrolipoylprotein. [Glycine cleavage system H]-N6-octanoyl-L-lysine + [Fe-S] cluster scaffold protein carrying a [4Fe-4S]2+ cluster + 2 S-Adenosyl-L-methionine + 2 Reduced [2Fe-2S] ferredoxin + 8 H+ <=> Dihydrolipoylprotein + [Fe-S] cluster scaffold protein + 2 Hydrogen sulfide + 4 Fe2+ + 2 L-Methionine + 2 5'-Deoxyadenosine + 2 Oxidized [2Fe-2S] ferredoxin (R12424, EC 2.8.1.8). Catalysed by lipoyl synthase: BJP27_19980.

Glutathione biosynthesis, glutamate => glutathione (module M00118, complete in this genome):
1) L-Glutamate => gamma-L-Glutamyl-L-cysteine. ATP + L-Glutamate + L-Cysteine <=> ADP + Orthophosphate + gamma-L-Glutamyl-L-cysteine (R00894, EC 6.3.2.2). Catalysed by glutamate---cysteine ligase: BJP27_12185.
2) gamma-L-Glutamyl-L-cysteine => Glutathione. ATP + gamma-L-Glutamyl-L-cysteine + Glycine <=> ADP + Orthophosphate + Glutathione (R00497, EC 6.3.2.3). Catalysed by glutathione synthase: BJP27_17795.

Cobalamin biosynthesis, aerobic, uroporphyrinogen III => precorrin 2 => cobyrinate a,c-diamide (module M00925, partly present):
1) Uroporphyrinogen III => Precorrin 2. Reaction R03194 (BJP27_00875, BJP27_04480, BJP27_15730), as in step 6 of module M00846.
2) Precorrin 2 => Precorrin 3A. S-Adenosyl-L-methionine + Precorrin 2 <=> S-Adenosyl-L-homocysteine + Precorrin 3A + H+ (R03948, EC 2.1.1.130). Catalysed by precorrin-2/cobalt-factor-2 C20-methyltransferase: BJP27_11315.
3) Precorrin 3A => Precorrin 3B. Precorrin 3A + Oxygen + NADH + H+ <=> Precorrin 3B + NAD+ + H2O (R05217, EC 1.14.13.83). Catalysed by precorrin-3B synthase: BJP27_11325.
4) Precorrin 3B => Precorrin 4. S-Adenosyl-L-methionine + Precorrin 3B <=> S-Adenosyl-L-homocysteine + Precorrin 4 (R05180, EC 2.1.1.131). Catalysed by cobalt-precorrin 5A hydrolase / cobalt-factor III methyltransferase / precorrin-3B C17-methyltransferase: BJP27_11310.
5) Precorrin 4 => Precorrin 5. S-Adenosyl-L-methionine + Precorrin 4 <=> S-Adenosyl-L-homocysteine + Precorrin 5 (R05181, EC 2.1.1.133). Catalysed by precorrin-4/cobalt-precorrin-4 C11-methyltransferase: BJP27_11340.
6) Precorrin 5 => Precorrin 6X. Precorrin 6X + Acetate + S-Adenosyl-L-homocysteine <=> Precorrin 5 + S-Adenosyl-L-methionine + H2O (R05219, EC 2.1.1.152). Catalysed by precorrin-6A synthase: BJP27_21195.
7) Precorrin 6X => Precorrin 6Y. Precorrin 6Y + NADP+ <=> Precorrin 6X + NADPH + H+ (R05150, EC 1.3.1.54). Catalysed by precorrin-6A/cobalt-precorrin-6A reductase: BJP27_11335.
8) Precorrin 6Y => Precorrin 8X. 2 S-Adenosyl-L-methionine + Precorrin 6Y <=> 2 S-Adenosyl-L-homocysteine + Precorrin 8X + CO2 (R05149, EC 2.1.1.132). Catalysed by precorrin-6B C5,15-methyltransferase / cobalt-precorrin-6B C5,C15-methyltransferase: BJP27_11330.
9) Precorrin 8X <=> Hydrogenobyrinate (R05177, EC 5.4.99.61). Catalysed by precorrin-8X/cobalt-precorrin-8 methylmutase: BJP27_11320.
10) Hydrogenobyrinate => Hydrogenobyrinate a,c diamide. Hydrogenobyrinate + 2 L-Glutamine + 2 ATP + 2 H2O <=> Hydrogenobyrinate a,c diamide + 2 Orthophosphate + 2 L-Glutamate + 2 ADP (R05224, EC 6.3.5.9). Catalysed by cobyrinic acid a,c-diamide synthase: BJP27_21910.
11) Hydrogenobyrinate a,c diamide => Cob(II)yrinate a,c diamide. Hydrogenobyrinate a,c diamide + Cobalt ion + ATP + H2O <=> Cob(II)yrinate a,c diamide + Orthophosphate + ADP + H+ (R05227, EC 6.6.1.2). Catalysed by cobaltochelatase CobN: BJP27_02890.

Cobalamin biosynthesis, anaerobic, uroporphyrinogen III => sirohydrochlorin => cobyrinate a,c-diamide (module M00924, partly present):
1) Uroporphyrinogen III => Precorrin 2. Reaction R03194 (BJP27_00875, BJP27_04480, BJP27_15730), as in step 6 of module M00846.
2) Precorrin 2 => Sirohydrochlorin. Reaction R03947 (BJP27_00875), as in step 7 of module M00846.
3) Sirohydrochlorin => Cobalt-sirohydrochlorin. Reaction R05807. No gene is listed for this step.
4) Cobalt-sirohydrochlorin => Cobalt-factor III. Cobalt-sirohydrochlorin + S-Adenosyl-L-methionine <=> Cobalt-factor III + S-Adenosyl-L-homocysteine (R05808, EC 2.1.1.151). Catalysed by precorrin-2/cobalt-factor-2 C20-methyltransferase: BJP27_11315.
5) Cobalt-factor III => Cobalt-precorrin 4. S-Adenosyl-L-methionine + Cobalt-factor III + Reduced acceptor <=> S-Adenosyl-L-homocysteine + Cobalt-precorrin 4 + Acceptor (R11580, EC 2.1.1.272). Catalysed by cobalt-precorrin 5A hydrolase / cobalt-factor III methyltransferase / precorrin-3B C17-methyltransferase: BJP27_11310.
6) Cobalt-precorrin 4 => Cobalt-precorrin 5A. Cobalt-precorrin 4 + S-Adenosyl-L-methionine <=> Cobalt-precorrin 5A + S-Adenosyl-L-homocysteine (R05810, EC 2.1.1.271). Catalysed by precorrin-4/cobalt-precorrin-4 C11-methyltransferase: BJP27_11340.
7) Cobalt-precorrin 5A => Cobalt-precorrin 5B. Cobalt-precorrin 5A + H2O <=> Cobalt-precorrin 5B + Acetaldehyde (R07772, EC 3.7.1.12). Catalysed by cobalt-precorrin 5A hydrolase: BJP27_02910; cobalt-precorrin 5A hydrolase / cobalt-factor III methyltransferase / precorrin-3B C17-methyltransferase: BJP27_11310.
8) Cobalt-precorrin 5B => Cobalt-precorrin 6. Reaction R07773. No gene is listed for this step.
9) Cobalt-precorrin 6 => Cobalt-dihydro-precorrin 6. Cobalt-precorrin 6 + NADH + H+ <=> Cobalt-dihydro-precorrin 6 + NAD+ (R05812, EC 1.3.1.106). Catalysed by precorrin-6A/cobalt-precorrin-6A reductase: BJP27_11335.
10) Cobalt-dihydro-precorrin 6 => Cobalt-precorrin 7. Cobalt-dihydro-precorrin 6 + S-Adenosyl-L-methionine <=> Cobalt-precorrin 7 + S-Adenosyl-L-homocysteine + CO2 (R07774, EC 2.1.1.196). Catalysed by precorrin-6B C5,15-methyltransferase / cobalt-precorrin-6B C5,C15-methyltransferase: BJP27_11330.
11) Cobalt-precorrin 7 => Cobalt-precorrin 8. Cobalt-precorrin 7 + S-Adenosyl-L-methionine <=> Cobalt-precorrin 8 + S-Adenosyl-L-homocysteine (R07775, EC 2.1.1.289). Catalysed by precorrin-6B C5,15-methyltransferase / cobalt-precorrin-6B C5,C15-methyltransferase: BJP27_11330.
12) Cobalt-precorrin 8 <=> Cobyrinate (R05814, EC 5.4.99.60). Catalysed by precorrin-8X/cobalt-precorrin-8 methylmutase: BJP27_11320.
13) Cobyrinate => Cob(II)yrinate a,c diamide. Cobyrinate + 2 L-Glutamine + 2 ATP + 2 H2O <=> Cob(II)yrinate a,c diamide + 2 L-Glutamate + 2 ADP + 2 Orthophosphate (R05815, EC 6.3.5.11). Catalysed by cobyrinic acid a,c-diamide synthase: BJP27_21910.

Thiamine biosynthesis, prokaryotes, AIR (+ DXP/glycine) => TMP/TPP (module M00895, partly present):
1) Sulfur-carrier protein => Adenylyl-[sulfur-carrier protein]. Reaction R07459. No gene is listed for this step.
2) Adenylyl-[sulfur-carrier protein] => Thiocarboxy-[sulfur-carrier protein]. [Enzyme]-S-sulfanylcysteine + Adenylyl-[sulfur-carrier protein] + Reduced acceptor <=> AMP + Thiocarboxy-[sulfur-carrier protein] + [Enzyme]-cysteine + Acceptor (R07461, EC 2.8.1.4). Catalysed by tRNA uracil 4-sulfurtransferase: BJP27_12450.
3) New starting compound: Glycine => Iminoglycine. Glycine + Oxygen <=> Iminoglycine + Hydrogen peroxide (R07463, EC 1.4.3.19). Catalysed by glycine oxidase: BJP27_09650.
4) 1-Deoxy-D-xylulose 5-phosphate + Iminoglycine + Thiocarboxy-[sulfur-carrier protein] => 2-[(2R,5Z)-2-Carboxy-4-methylthiazol-5(2H)-ylidene]ethyl phosphate. 1-Deoxy-D-xylulose 5-phosphate + Iminoglycine + Thiocarboxy-[sulfur-carrier protein] <=> 2-[(2R,5Z)-2-Carboxy-4-methylthiazol-5(2H)-ylidene]ethyl phosphate + Sulfur-carrier protein + 2 H2O (R10247, EC 2.8.1.10). Catalysed by thiazole synthase: BJP27_17675.
5) 2-[(2R,5Z)-2-Carboxy-4-methylthiazol-5(2H)-ylidene]ethyl phosphate => 2-(2-Carboxy-4-methylthiazol-5-yl)ethyl phosphate. Reaction R09977. No gene is listed for this step.
6) New starting compound: Aminoimidazole ribotide => 4-Amino-2-methyl-5-(phosphooxymethyl)pyrimidine. Aminoimidazole ribotide + S-Adenosyl-L-methionine <=> 4-Amino-2-methyl-5-(phosphooxymethyl)pyrimidine + 5'-Deoxyadenosine + L-Methionine + Formate + CO (R03472, EC 4.1.99.17). Catalysed by phosphomethylpyrimidine synthase: BJP27_09135.
7) 4-Amino-2-methyl-5-(phosphooxymethyl)pyrimidine => 4-Amino-5-hydroxymethyl-2-methylpyrimidine diphosphate. ATP + 4-Amino-2-methyl-5-(phosphooxymethyl)pyrimidine <=> ADP + 4-Amino-5-hydroxymethyl-2-methylpyrimidine diphosphate (R04509, EC 2.7.4.7). Catalysed by hydroxymethylpyrimidine/phosphomethylpyrimidine kinase: BJP27_20105.
8) 4-Amino-5-hydroxymethyl-2-methylpyrimidine diphosphate + 2-(2-Carboxy-4-methylthiazol-5-yl)ethyl phosphate => Thiamin monophosphate. 4-Amino-5-hydroxymethyl-2-methylpyrimidine diphosphate + 2-(2-Carboxy-4-methylthiazol-5-yl)ethyl phosphate <=> Thiamin monophosphate + Diphosphate + CO2 (R10712, EC 2.5.1.3). Catalysed by thiamine-phosphate pyrophosphorylase: BJP27_20100.
9) Thiamin monophosphate => Thiamin diphosphate. ATP + Thiamin monophosphate <=> ADP + Thiamin diphosphate (R00617, EC 2.7.4.16). Catalysed by thiamine-monophosphate kinase: BJP27_11805.

De novo pyrimidine biosynthesis, glutamine (+ PRPP) => UMP (module M00051, partly present):
1) L-Glutamine => Carbamoyl phosphate. 2 ATP + L-Glutamine + HCO3- + H2O <=> 2 ADP + Orthophosphate + L-Glutamate + Carbamoyl phosphate (R00575, EC 6.3.5.5). Catalysed by carbamoyl-phosphate synthase large subunit: BJP27_16545; carbamoyl-phosphate synthase small subunit: BJP27_16535.
2) Carbamoyl phosphate => N-Carbamoyl-L-aspartate. Carbamoyl phosphate + L-Aspartate <=> Orthophosphate + N-Carbamoyl-L-aspartate (R01397, EC 2.1.3.2). Catalysed by aspartate carbamoyltransferase catalytic subunit: BJP27_17770.
3) N-Carbamoyl-L-aspartate => (S)-Dihydroorotate. (S)-Dihydroorotate + H2O <=> N-Carbamoyl-L-aspartate (R01993, EC 3.5.2.3). Catalysed by dihydroorotase: BJP27_17765, BJP27_23265.
4) (S)-Dihydroorotate => Orotate. (S)-Dihydroorotate + Quinone <=> Orotate + Hydroquinone (R01868, EC 1.3.5.2). Catalysed by dihydroorotate dehydrogenase: BJP27_21590.
5) Orotate + 5-Phospho-alpha-D-ribose 1-diphosphate => Orotidine 5'-phosphate. Orotidine 5'-phosphate + Diphosphate <=> Orotate + 5-Phospho-alpha-D-ribose 1-diphosphate (R01870, EC 2.4.2.10). Catalysed by orotate phosphoribosyltransferase: BJP27_14715.
6) Orotidine 5'-phosphate => UMP. Orotidine 5'-phosphate <=> UMP + CO2 (R00965, EC 4.1.1.23). Catalysed by orotidine-5'-phosphate decarboxylase: BJP27_07370.

Pantothenate biosynthesis, valine/L-aspartate => pantothenate (module M00119, partly present):
1) L-Valine <=> 3-Methyl-2-oxobutanoic acid. L-Valine + 2-Oxoglutarate <=> 3-Methyl-2-oxobutanoic acid + L-Glutamate (R01214, EC 2.6.1.42). Catalysed by branched-chain amino acid aminotransferase: BJP27_10280.
2) 3-Methyl-2-oxobutanoic acid => 2-Dehydropantoate. 5,10-Methylenetetrahydrofolate + 3-Methyl-2-oxobutanoic acid + H2O <=> Tetrahydrofolate + 2-Dehydropantoate (R01226, EC 2.1.2.11). Catalysed by 3-methyl-2-oxobutanoate hydroxymethyltransferase: BJP27_16315.
3) 2-Dehydropantoate => (R)-Pantoate. (R)-Pantoate + NADP+ <=> 2-Dehydropantoate + NADPH + H+ (R02472, EC 1.1.1.169). Catalysed by 2-dehydropantoate 2-reductase: BJP27_05200, BJP27_18795.
4) New starting compound: L-Aspartate => beta-Alanine. Reaction R00489. No gene is listed for this step.
5) (R)-Pantoate + beta-Alanine => Pantothenate. ATP + (R)-Pantoate + beta-Alanine <=> AMP + Diphosphate + Pantothenate (R02473, EC 6.3.2.1). Catalysed by pantoate--beta-alanine ligase: BJP27_16310.

C1-unit interconversion, prokaryotes (module M00140, partly present):
1) Tetrahydrofolate => 5,10-Methylenetetrahydrofolate. 5,10-Methylenetetrahydrofolate + Glycine + H2O <=> Tetrahydrofolate + L-Serine (R00945, EC 2.1.2.1). Catalysed by glycine hydroxymethyltransferase: glyA (BJP27_14740), glyA (BJP27_17960).
2) 5,10-Methylenetetrahydrofolate <=> 5,10-Methenyltetrahydrofolate. 5,10-Methylenetetrahydrofolate + NADP+ <=> 5,10-Methenyltetrahydrofolate + NADPH (R01220, EC 1.5.1.5). Catalysed by methylenetetrahydrofolate dehydrogenase (NADP+) / methenyltetrahydrofolate cyclohydrolase: BJP27_00170.
3) 5,10-Methenyltetrahydrofolate <=> 10-Formyltetrahydrofolate. 5,10-Methenyltetrahydrofolate + H2O <=> 10-Formyltetrahydrofolate + H+ (R01655, EC 3.5.4.9). Catalysed by methylenetetrahydrofolate dehydrogenase (NADP+) / methenyltetrahydrofolate cyclohydrolase: BJP27_00170.
4) 10-Formyltetrahydrofolate => Tetrahydrofolate. Reaction R00943. No gene is listed for this step.

Further reactions:
1,4-Dihydroxy-2-naphthoyl-CoA => 1,4-Dihydroxy-2-naphthoate. 1,4-Dihydroxy-2-naphthoyl-CoA + H2O <=> 1,4-Dihydroxy-2-naphthoate + CoA (R07262, EC 3.1.2.28). Catalysed by 1,4-dihydroxy-2-naphthoyl-CoA hydrolase: BJP27_06905.
Demethylmenaquinol => Menaquinol. Demethylmenaquinol + S-Adenosyl-L-methionine <=> Menaquinol + S-Adenosyl-L-homocysteine (R09736, EC 2.1.1.163). Catalysed by demethylmenaquinone methyltransferase / 2-methoxy-6-polyprenyl-1,4-benzoquinol methylase: BJP27_17445.
Coproporphyrin III => Fe-coproporphyrin III. Fe-coproporphyrin III + 2 H+ <=> Coproporphyrin III + Fe2+ (R11329, EC 4.99.1.9). Catalysed by protoporphyrin/coproporphyrin ferrochelatase: BJP27_17235.
D-Glucose 1-phosphate => UDP-glucose. UTP + D-Glucose 1-phosphate <=> Diphosphate + UDP-glucose (R00289, EC 2.7.7.9). Catalysed by UTP--glucose-1-phosphate uridylyltransferase: BJP27_01265.
UDP-glucose => UDP-glucuronate. UDP-glucose + H2O + 2 NAD+ <=> UDP-glucuronate + 2 NADH + 2 H+ (R00286, EC 1.1.1.22). Catalysed by UDPglucose 6-dehydrogenase: BJP27_15110.
L-Gulonate => L-Gulono-1,4-lactone. L-Gulono-1,4-lactone + H2O <=> L-Gulonate (R02933, EC 3.1.1.17). Catalysed by gluconolactonase: BJP27_01070, BJP27_13250, BJP27_22660.
3-Aminopropanal => beta-Alanine. 3-Aminopropanal + NAD+ + H2O <=> beta-Alanine + NADH + H+ (R00904, EC 1.2.1.3). Catalysed by aldehyde dehydrogenase (NAD+): BJP27_01725, BJP27_04150, BJP27_11370.
8-Amino-7-(carboxyamino)nonanoate => Dethiobiotin. 8-Amino-7-(carboxyamino)nonanoate + ATP <=> Dethiobiotin + ADP + Orthophosphate (R12934, EC 6.3.3.3). Catalysed by dethiobiotin synthetase: BJP27_12990.
Chorismate => 4-Amino-4-deoxychorismate. Chorismate + L-Glutamine <=> 4-Amino-4-deoxychorismate + L-Glutamate (R01716, EC 2.6.1.85). Catalysed by para-aminobenzoate synthetase component I: BJP27_07190.
4-Amino-4-deoxychorismate => 4-Aminobenzoate. 4-Amino-4-deoxychorismate <=> 4-Aminobenzoate + Pyruvate (R05553, EC 4.1.3.38). Catalysed by 4-amino-4-deoxychorismate lyase: BJP27_07475.
Phylloquinone => Phylloquinol. Phylloquinone + NADH + H+ <=> Phylloquinol + NAD+ (R03816, EC 1.6.5.2). Catalysed by NAD(P)H dehydrogenase (quinone): BJP27_08430; NAD(P)H dehydrogenase (quinone): BJP27_21515.
Heme => Heme O. Heme + H2O + trans,trans-Farnesyl diphosphate <=> Heme O + Diphosphate (R07411, EC 2.5.1.141). Catalysed by heme o synthase: BJP27_09565.
GTP => 7,8-Dihydroneopterin 3'-triphosphate. GTP + H2O <=> 7,8-Dihydroneopterin 3'-triphosphate + Formate (R00424, EC 3.5.4.16). Catalysed by GTP cyclohydrolase IA: BJP27_02700; GTP cyclohydrolase IB: BJP27_00960.
7,8-Dihydroneopterin 3'-triphosphate => 6-Pyruvoyltetrahydropterin. 7,8-Dihydroneopterin 3'-triphosphate <=> 6-Pyruvoyltetrahydropterin + Triphosphate (R04286, EC 4.2.3.12). Catalysed by 6-pyruvoyltetrahydropterin/6-carboxytetrahydropterin synthase: BJP27_04325.
4-Methyl-5-(2-phosphooxyethyl)thiazole + 4-Amino-5-hydroxymethyl-2-methylpyrimidine diphosphate => Thiamin monophosphate. 4-Amino-5-hydroxymethyl-2-methylpyrimidine diphosphate + 4-Methyl-5-(2-phosphooxyethyl)thiazole <=> Diphosphate + Thiamin monophosphate (R03223, EC 2.5.1.3). Catalysed by thiamine-phosphate pyrophosphorylase: BJP27_20100.
Menaquinone => Menaquinol. Menaquinone + H+ + NADH <=> Menaquinol + NAD+ (R02964, EC 1.6.5.2). Catalysed by NAD(P)H dehydrogenase (quinone): BJP27_08430; NAD(P)H dehydrogenase (quinone): BJP27_21515.
NAD+ => NADP+. ATP + NAD+ <=> ADP + NADP+ (R00104, EC 2.7.1.23). Catalysed by NAD+ kinase: BJP27_04655.
Dihydrofolate <=> Folate. Dihydrofolate + NAD+ <=> Folate + NADH + H+ (R02235, EC 1.5.1.3). Catalysed by dihydrofolate reductase: BJP27_19495.
Folate => Tetrahydrofolate. Tetrahydrofolate + 2 NAD+ <=> Folate + 2 NADH + 2 H+ (R00937, EC 1.5.1.3). Catalysed by dihydrofolate reductase: BJP27_19495.
Tetrahydrofolate <=> THF-L-glutamate. ATP + Tetrahydrofolate + L-Glutamate <=> ADP + Orthophosphate + THF-L-glutamate (R00942, EC 6.3.2.17). Catalysed by dihydrofolate synthase / folylpolyglutamate synthase: BJP27_03635.
Folate => Tetrahydrofolate. Tetrahydrofolate + 2 NADP+ <=> Folate + 2 NADPH + 2 H+ (R00940, EC 1.5.1.3). Catalysed by dihydrofolate reductase: BJP27_19495.
Dihydrofolate <=> Folate. Dihydrofolate + NADP+ <=> Folate + NADPH + H+ (R02236, EC 1.5.1.3). Catalysed by dihydrofolate reductase: BJP27_19495.
4-Amino-5-hydroxymethyl-2-methylpyrimidine => 4-Amino-2-methyl-5-(phosphooxymethyl)pyrimidine. ATP + 4-Amino-5-hydroxymethyl-2-methylpyrimidine <=> ADP + 4-Amino-2-methyl-5-(phosphooxymethyl)pyrimidine (R03471, EC 2.7.1.49). Catalysed by hydroxymethylpyrimidine/phosphomethylpyrimidine kinase: BJP27_20105.
Enzyme N6-(dihydrolipoyl)lysine <=> Enzyme N6-(lipoyl)lysine. Enzyme N6-(dihydrolipoyl)lysine + NAD+ <=> Enzyme N6-(lipoyl)lysine + NADH + H+ (R07618, EC 1.8.1.4). Catalysed by dihydrolipoyl dehydrogenase: BJP27_00265, BJP27_10185, BJP27_21790.
Pyridoxal <=> Pyridoxal phosphate. ATP + Pyridoxal <=> ADP + Pyridoxal phosphate (R00174, EC 2.7.1.35). Catalysed by pyridoxine kinase: BJP27_07905.
L-Methionine => S-Adenosyl-L-methionine. Orthophosphate + Diphosphate + S-Adenosyl-L-methionine <=> ATP + L-Methionine + H2O (R00177, EC 2.5.1.6). Catalysed by S-adenosylmethionine synthetase: BJP27_12415.
Nicotinamide => Nicotinate. Nicotinamide + H2O <=> Nicotinate + Ammonia (R01268, EC 3.5.1.19). Catalysed by nicotinamidase/pyrazinamidase: BJP27_17380.
Nicotinate => Nicotinate D-ribonucleotide. Nicotinate D-ribonucleotide + Diphosphate + ADP + Orthophosphate <=> Nicotinate + 5-Phospho-alpha-D-ribose 1-diphosphate + ATP + H2O + H+ (R01724, EC 6.3.4.21). Catalysed by nicotinate phosphoribosyltransferase: BJP27_18865.
Cob(I)alamin => Cobamide coenzyme. ATP + Cob(I)alamin <=> Triphosphate + Cobamide coenzyme (R01492, EC 2.5.1.17). Catalysed by cob(I)alamin adenosyltransferase: BJP27_18785; cob(I)alamin adenosyltransferase: BJP27_21905.
Pyridoxine <=> Pyridoxine phosphate. ATP + Pyridoxine <=> ADP + Pyridoxine phosphate (R01909, EC 2.7.1.35). Catalysed by pyridoxine kinase: BJP27_07905.
L-Cysteine => [Enzyme]-S-sulfanylcysteine. [Enzyme]-cysteine + L-Cysteine <=> [Enzyme]-S-sulfanylcysteine + L-Alanine (R07460, EC 2.8.1.7). Catalysed by cysteine desulfurase: BJP27_08025, BJP27_08115.
Reduced FMN => Dimethylbenzimidazole. Reduced FMN + Oxygen <=> Dimethylbenzimidazole + D-Erythrose 4-phosphate + H2O (R09083, EC 1.13.11.79). Catalysed by 5,6-dimethylbenzimidazole synthase: BJP27_21915.
7,8-Dihydrobiopterin => Tetrahydrobiopterin. Tetrahydrobiopterin + NADP+ <=> 7,8-Dihydrobiopterin + NADPH + H+ (R11765, EC 1.5.1.3). Catalysed by dihydrofolate reductase: BJP27_19495.
THF-polyglutamate <=> THF-polyglutamate. ATP + THF-polyglutamate(n) + L-Glutamate <=> ADP + Orthophosphate + THF-polyglutamate(n+1) (R04241, EC 6.3.2.17). Catalysed by dihydrofolate synthase / folylpolyglutamate synthase: BJP27_03635.

Modules complete in this genome:
Riboflavin biosynthesis, plants and bacteria, GTP => riboflavin/FMN/FAD (M00125)
Tetrahydrofolate biosynthesis, GTP => THF (M00126)
Adenine ribonucleotide biosynthesis, IMP => ADP,ATP (M00049)
Pyrimidine ribonucleotide biosynthesis, UMP => UDP/UTP,CDP/CTP (M00052)
NAD biosynthesis, aspartate => quinolinate => NAD (M00115)
Ubiquinone biosynthesis, prokaryotes, chorismate (+ polyprenyl-PP) => ubiquinol (M00117)
Glutathione biosynthesis, glutamate => glutathione (M00118)
Coenzyme A biosynthesis, pantothenate => CoA (M00120)
Heme biosynthesis, plants and bacteria, glutamate => heme (M00121)
Cobalamin biosynthesis, cobyrinate a,c-diamide => cobalamin (M00122)
Biotin biosynthesis, pimeloyl-ACP/CoA => biotin (M00123)
Pyridoxal phosphate biosynthesis, erythrose-4P => pyridoxal-P (M00124)
Pimeloyl-ACP biosynthesis, BioC-BioH pathway, malonyl-ACP => pimeloyl-ACP (M00572)
Siroheme biosynthesis, glutamyl-tRNA => siroheme (M00846)
Lipoic acid biosynthesis, plants and bacteria, octanoyl-ACP => dihydrolipoyl-E2/H (M00881)
Molybdenum cofactor biosynthesis, GTP => molybdenum cofactor (M00880)
